# Biosynthesis of cofactors - Geobacillus sp. GHH01 (part 2 of 2)
KEGG pathway ggh01240
Organism: Geobacillus sp. GHH01 (Prokaryotes > Bacteria > Bacilli > Geobacillus)
Genes are placed on KEGG's reference pathway by orthology. The organism may not use every step.

[Cobalamin biosynthesis, anaerobic, uroporphyrinogen III => sirohydrochlorin => cobyrinate a,c-diamide (module M00924, partly present)]
(9) Cobalt-precorrin 6 => Cobalt-dihydro-precorrin 6. Cobalt-precorrin 6 + NADH + H+ <=> Cobalt-dihydro-precorrin 6 + NAD+ (R05812, EC 1.3.1.106). Catalysed by precorrin-6A/cobalt-precorrin-6A reductase: cbiJ (GHH_c18460).
(10) Cobalt-dihydro-precorrin 6 => Cobalt-precorrin 7. Cobalt-dihydro-precorrin 6 + S-Adenosyl-L-methionine <=> Cobalt-precorrin 7 + S-Adenosyl-L-homocysteine + CO2 (R07774, EC 2.1.1.196). Catalysed by precorrin-6B C5,15-methyltransferase / cobalt-precorrin-6B C5,C15-methyltransferase: cobL (GHH_c18430).
(11) Cobalt-precorrin 7 => Cobalt-precorrin 8. Cobalt-precorrin 7 + S-Adenosyl-L-methionine <=> Cobalt-precorrin 8 + S-Adenosyl-L-homocysteine (R07775, EC 2.1.1.289). Catalysed by precorrin-6B C5,15-methyltransferase / cobalt-precorrin-6B C5,C15-methyltransferase: cobL.
(12) Cobalt-precorrin 8 <=> Cobyrinate (R05814, EC 5.4.99.60). Catalysed by precorrin-8X/cobalt-precorrin-8 methylmutase: cbiC (GHH_c18450).
(13) Cobyrinate => Cob(II)yrinate a,c diamide. Cobyrinate + 2 L-Glutamine + 2 ATP + 2 H2O <=> Cob(II)yrinate a,c diamide + 2 L-Glutamate + 2 ADP + 2 Orthophosphate (R05815, EC 6.3.5.11). Catalysed by cobyrinic acid a,c-diamide synthase: cobB3 (GHH_c18390).

[Heme biosynthesis, plants and bacteria, glutamate => heme (module M00121, partly present)]
(1) L-Glutamate => L-Glutamyl-tRNA(Glu). tRNA(Glu) + L-Glutamate + ATP <=> L-Glutamyl-tRNA(Glu) + Diphosphate + AMP (R05578, EC 6.1.1.24). Catalysed by nondiscriminating glutamyl-tRNA synthetase: gltX (GHH_c01070).
(2) L-Glutamyl-tRNA(Glu) => (S)-4-Amino-5-oxopentanoate. Reaction R04109 (hemA), as in step 1 of module M00926.
(3) (S)-4-Amino-5-oxopentanoate => 5-Aminolevulinate. Reaction R02272 (gsaB, hemL), as in step 2 of module M00926.
(4) 5-Aminolevulinate => Porphobilinogen. Reaction R00036 (hemB), as in step 3 of module M00926.
(5) Porphobilinogen => Hydroxymethylbilane. Reaction R00084 (hemC), as in step 4 of module M00926.
(6) Hydroxymethylbilane => Uroporphyrinogen III. Reaction R03165 (yjjA, hemD), as in step 5 of module M00926.
(7) Uroporphyrinogen III => Coproporphyrinogen III. Reaction R03197 (hemE), as in step 6 of module M00926.
(8) Coproporphyrinogen III => Protoporphyrinogen IX. Coproporphyrinogen III + 2 S-Adenosyl-L-methionine <=> Protoporphyrinogen IX + 2 CO2 + 2 L-Methionine + 2 5'-Deoxyadenosine (R06895, EC 1.3.98.3). Catalysed by oxygen-independent coproporphyrinogen III oxidase: hemZ (GHH_c05940), hemN (GHH_c25820).
(9) Protoporphyrinogen IX => Protoporphyrin. Protoporphyrinogen IX + 3 Oxygen <=> Protoporphyrin + 3 Hydrogen peroxide (R03222, EC 1.3.3.4). Catalysed by protoporphyrinogen/coproporphyrinogen III oxidase: hemY.
(10) Protoporphyrin => Heme. Protoporphyrin + Fe2+ <=> Heme + 2 H+ (R00310, EC 4.98.1.1). Catalysed by protoporphyrin/coproporphyrin ferrochelatase: hemH.

[Pimeloyl-ACP biosynthesis, BioC-BioH pathway, malonyl-ACP => pimeloyl-ACP (module M00572, partly present)]
(1) Malonyl-[acyl-carrier protein] => Malonyl-[acp] methyl ester. Reaction R09543. No gene is listed for this step.
(2) Malonyl-[acp] methyl ester => 3-Ketoglutaryl-[acp] methyl ester. Malonyl-[acp] methyl ester + Malonyl-[acyl-carrier protein] <=> 3-Ketoglutaryl-[acp] methyl ester + CO2 + Acyl-carrier protein (R10115, EC 2.3.1.179). Catalysed by 3-oxoacyl-[acyl-carrier-protein] synthase II: fabF (GHH_c07490).
(3) 3-Ketoglutaryl-[acp] methyl ester => 3-Hydroxyglutaryl-[acp] methyl ester. 3-Ketoglutaryl-[acp] methyl ester + NADPH + H+ <=> 3-Hydroxyglutaryl-[acp] methyl ester + NADP+ (R10116, EC 1.1.1.100). Catalysed by 3-oxoacyl-[acyl-carrier protein] reductase: fabG1 (GHH_c09670), fabG2 (GHH_c11150), ymfI (GHH_c12140), fabG3 (GHH_c13290), fabG5 (GHH_c16710), ytkK (GHH_c28350), fabG6 (GHH_c28550).
(4) 3-Hydroxyglutaryl-[acp] methyl ester => Enoylglutaryl-[acp] methyl ester. 3-Hydroxyglutaryl-[acp] methyl ester <=> Enoylglutaryl-[acp] methyl ester + H2O (R10117, EC 4.2.1.59). Catalysed by 3-hydroxyacyl-[acyl-carrier-protein] dehydratase: fabZ (GHH_c34200).
(5) Enoylglutaryl-[acp] methyl ester => Glutaryl-[acp] methyl ester. Enoylglutaryl-[acp] methyl ester + NADPH + H+ <=> Glutaryl-[acp] methyl ester + NADP+ (R10118, EC 1.3.1.10). Catalysed by enoyl-[acyl-carrier protein] reductase I: fabI (GHH_c07780).
(6) Glutaryl-[acp] methyl ester => 3-Ketopimeloyl-[acp] methyl ester. Glutaryl-[acp] methyl ester + Malonyl-[acyl-carrier protein] <=> 3-Ketopimeloyl-[acp] methyl ester + CO2 + Acyl-carrier protein (R10119, EC 2.3.1.179). Catalysed by 3-oxoacyl-[acyl-carrier-protein] synthase II: fabF.
(7) 3-Ketopimeloyl-[acp] methyl ester => 3-Hydroxypimeloyl-[acp] methyl ester. 3-Ketopimeloyl-[acp] methyl ester + NADPH + H+ <=> 3-Hydroxypimeloyl-[acp] methyl ester + NADP+ (R10120, EC 1.1.1.100). Catalysed by 3-oxoacyl-[acyl-carrier protein] reductase: fabG1, fabG2, ymfI, fabG3, fabG5, ytkK, fabG6.
(8) 3-Hydroxypimeloyl-[acp] methyl ester => Enoylpimeloyl-[acp] methyl ester. 3-Hydroxypimeloyl-[acp] methyl ester <=> Enoylpimeloyl-[acp] methyl ester + H2O (R10121, EC 4.2.1.59). Catalysed by 3-hydroxyacyl-[acyl-carrier-protein] dehydratase: fabZ.
(9) Enoylpimeloyl-[acp] methyl ester => Pimeloyl-[acyl-carrier protein] methyl ester. Enoylpimeloyl-[acp] methyl ester + NADPH + H+ <=> Pimeloyl-[acyl-carrier protein] methyl ester + NADP+ (R10122, EC 1.3.1.10). Catalysed by enoyl-[acyl-carrier protein] reductase I: fabI.
(10) Pimeloyl-[acyl-carrier protein] methyl ester => Pimeloyl-[acyl-carrier protein]. Reaction R09725. No gene is listed for this step.

[Thiamine biosynthesis, prokaryotes, AIR (+ DXP/glycine) => TMP/TPP (module M00895, partly present)]
(1) Sulfur-carrier protein => Adenylyl-[sulfur-carrier protein]. Sulfur-carrier protein + ATP <=> Adenylyl-[sulfur-carrier protein] + Diphosphate (R07459, EC 2.7.7.73). Catalysed by sulfur carrier protein ThiS adenylyltransferase: thiF (GHH_c05790).
(2) Adenylyl-[sulfur-carrier protein] => Thiocarboxy-[sulfur-carrier protein]. [Enzyme]-S-sulfanylcysteine + Adenylyl-[sulfur-carrier protein] + Reduced acceptor <=> AMP + Thiocarboxy-[sulfur-carrier protein] + [Enzyme]-cysteine + Acceptor (R07461, EC 2.8.1.4). Catalysed by tRNA uracil 4-sulfurtransferase: thiI (GHH_c28720).
(3) New starting compound: Glycine => Iminoglycine. Glycine + Oxygen <=> Iminoglycine + Hydrogen peroxide (R07463, EC 1.4.3.19). Catalysed by glycine oxidase: thiO (GHH_c05760).
(4) 1-Deoxy-D-xylulose 5-phosphate + Iminoglycine + Thiocarboxy-[sulfur-carrier protein] => 2-[(2R,5Z)-2-Carboxy-4-methylthiazol-5(2H)-ylidene]ethyl phosphate. 1-Deoxy-D-xylulose 5-phosphate + Iminoglycine + Thiocarboxy-[sulfur-carrier protein] <=> 2-[(2R,5Z)-2-Carboxy-4-methylthiazol-5(2H)-ylidene]ethyl phosphate + Sulfur-carrier protein + 2 H2O (R10247, EC 2.8.1.10). Catalysed by thiazole synthase: thiG (GHH_c05780).
(5) 2-[(2R,5Z)-2-Carboxy-4-methylthiazol-5(2H)-ylidene]ethyl phosphate <=> 2-(2-Carboxy-4-methylthiazol-5-yl)ethyl phosphate (R09977, EC 5.3.99.10). Catalysed by thiazole tautomerase (transcriptional regulator TenI): tenI (GHH_c05750).
(6) New starting compound: Aminoimidazole ribotide => 4-Amino-2-methyl-5-(phosphooxymethyl)pyrimidine. Aminoimidazole ribotide + S-Adenosyl-L-methionine <=> 4-Amino-2-methyl-5-(phosphooxymethyl)pyrimidine + 5'-Deoxyadenosine + L-Methionine + Formate + CO (R03472, EC 4.1.99.17). Catalysed by phosphomethylpyrimidine synthase: thiC (GHH_c03920).
(7) 4-Amino-2-methyl-5-(phosphooxymethyl)pyrimidine => 4-Amino-5-hydroxymethyl-2-methylpyrimidine diphosphate. ATP + 4-Amino-2-methyl-5-(phosphooxymethyl)pyrimidine <=> ADP + 4-Amino-5-hydroxymethyl-2-methylpyrimidine diphosphate (R04509, EC 2.7.4.7). Catalysed by hydroxymethylpyrimidine/phosphomethylpyrimidine kinase: thiD (GHH_c15290).
(8) 4-Amino-5-hydroxymethyl-2-methylpyrimidine diphosphate + 2-(2-Carboxy-4-methylthiazol-5-yl)ethyl phosphate => Thiamin monophosphate. 4-Amino-5-hydroxymethyl-2-methylpyrimidine diphosphate + 2-(2-Carboxy-4-methylthiazol-5-yl)ethyl phosphate <=> Thiamin monophosphate + Diphosphate + CO2 (R10712, EC 2.5.1.3). Catalysed by thiamine-phosphate pyrophosphorylase: thiE (GHH_c15300).
(9) Thiamin monophosphate => Thiamin diphosphate. Reaction R00617. No gene is listed for this step.

[Cobalamin biosynthesis, aerobic, uroporphyrinogen III => precorrin 2 => cobyrinate a,c-diamide (module M00925, partly present)]
(1) Uroporphyrinogen III => Precorrin 2. Reaction R03194 (cysG, cobA), as in step 6 of module M00846.
(2) Precorrin 2 => Precorrin 3A. S-Adenosyl-L-methionine + Precorrin 2 <=> S-Adenosyl-L-homocysteine + Precorrin 3A + H+ (R03948, EC 2.1.1.130). Catalysed by precorrin-2/cobalt-factor-2 C20-methyltransferase: cbiL.
(3) Precorrin 3A => Precorrin 3B. Reaction R05217. No gene is listed for this step.
(4) Precorrin 3B => Precorrin 4. Reaction R05180. No gene is listed for this step.
(5) Precorrin 4 => Precorrin 5. S-Adenosyl-L-methionine + Precorrin 4 <=> S-Adenosyl-L-homocysteine + Precorrin 5 (R05181, EC 2.1.1.133). Catalysed by precorrin-4/cobalt-precorrin-4 C11-methyltransferase: cbiF.
(6) Precorrin 5 => Precorrin 6X. Reaction R05219. No gene is listed for this step.
(7) Precorrin 6X => Precorrin 6Y. Precorrin 6Y + NADP+ <=> Precorrin 6X + NADPH + H+ (R05150, EC 1.3.1.54). Catalysed by precorrin-6A/cobalt-precorrin-6A reductase: cbiJ.
(8) Precorrin 6Y => Precorrin 8X. 2 S-Adenosyl-L-methionine + Precorrin 6Y <=> 2 S-Adenosyl-L-homocysteine + Precorrin 8X + CO2 (R05149, EC 2.1.1.132). Catalysed by precorrin-6B C5,15-methyltransferase / cobalt-precorrin-6B C5,C15-methyltransferase: cobL.
(9) Precorrin 8X <=> Hydrogenobyrinate (R05177, EC 5.4.99.61). Catalysed by precorrin-8X/cobalt-precorrin-8 methylmutase: cbiC.
(10) Hydrogenobyrinate => Hydrogenobyrinate a,c diamide. Hydrogenobyrinate + 2 L-Glutamine + 2 ATP + 2 H2O <=> Hydrogenobyrinate a,c diamide + 2 Orthophosphate + 2 L-Glutamate + 2 ADP (R05224, EC 6.3.5.9). Catalysed by cobyrinic acid a,c-diamide synthase: cobB3.
(11) Hydrogenobyrinate a,c diamide => Cob(II)yrinate a,c diamide. Reaction R05227. No gene is listed for this step.

[De novo pyrimidine biosynthesis, glutamine (+ PRPP) => UMP (module M00051, partly present)]
(1) L-Glutamine => Carbamoyl phosphate. 2 ATP + L-Glutamine + HCO3- + H2O <=> 2 ADP + Orthophosphate + L-Glutamate + Carbamoyl phosphate (R00575, EC 6.3.5.5). Catalysed by carbamoyl-phosphate synthase large subunit: carB (GHH_c07410), pyrAB (GHH_c10820), GHH_c31990; carbamoyl-phosphate synthase small subunit: carA (GHH_c07400), pyrAA (GHH_c10810).
(2) Carbamoyl phosphate => N-Carbamoyl-L-aspartate. Carbamoyl phosphate + L-Aspartate <=> Orthophosphate + N-Carbamoyl-L-aspartate (R01397, EC 2.1.3.2). Catalysed by aspartate carbamoyltransferase catalytic subunit: pyrB (GHH_c10790).
(3) N-Carbamoyl-L-aspartate => (S)-Dihydroorotate. (S)-Dihydroorotate + H2O <=> N-Carbamoyl-L-aspartate (R01993, EC 3.5.2.3). Catalysed by dihydroorotase: pyrC (GHH_c10800).
(4) (S)-Dihydroorotate => Orotate. (S)-Dihydroorotate + NAD+ <=> Orotate + H+ + NADH (R01869, EC 1.3.1.14). Catalysed by dihydroorotate dehydrogenase electron transfer subunit: pyrK (GHH_c10830); dihydroorotate dehydrogenase (NAD+) catalytic subunit: pyrD (GHH_c10840).
(5) Orotate + 5-Phospho-alpha-D-ribose 1-diphosphate => Orotidine 5'-phosphate. Orotidine 5'-phosphate + Diphosphate <=> Orotate + 5-Phospho-alpha-D-ribose 1-diphosphate (R01870, EC 2.4.2.10). Catalysed by orotate phosphoribosyltransferase: pyrE (GHH_c10860).
(6) Orotidine 5'-phosphate => UMP. Orotidine 5'-phosphate <=> UMP + CO2 (R00965, EC 4.1.1.23). Catalysed by orotidine-5'-phosphate decarboxylase: pyrF (GHH_c10850).

[NAD biosynthesis, aspartate => quinolinate => NAD (module M00115, partly present)]
(1) L-Aspartate => Iminoaspartate. L-Aspartate + Oxygen <=> Iminoaspartate + Hydrogen peroxide (R00481, EC 1.4.3.16). Catalysed by L-aspartate oxidase: nadB (GHH_c26750).
(2) Iminoaspartate => Quinolinate. Quinolinate + 2 H2O + Orthophosphate <=> Iminoaspartate + Glycerone phosphate (R04292, EC 2.5.1.72). Catalysed by quinolinate synthase: nadA (GHH_c26730).
(3) Quinolinate => Nicotinate D-ribonucleotide. Nicotinate D-ribonucleotide + Diphosphate + CO2 <=> Quinolinate + 5-Phospho-alpha-D-ribose 1-diphosphate (R03348, EC 2.4.2.19). Catalysed by nicotinate-nucleotide pyrophosphorylase (carboxylating): nadC (GHH_c26740).
(4) Nicotinate D-ribonucleotide => Deamino-NAD+. Reaction R03005. No gene is listed for this step.
(5) Deamino-NAD+ => NAD+. ATP + Deamino-NAD+ + Ammonia <=> AMP + Diphosphate + NAD+ (R00189, EC 6.3.1.5). Catalysed by NAD+ synthase: nadE (GHH_c26700).

[C1-unit interconversion, prokaryotes (module M00140, partly present)]
(1) Tetrahydrofolate => 5,10-Methylenetetrahydrofolate. 5,10-Methylenetetrahydrofolate + Glycine + H2O <=> Tetrahydrofolate + L-Serine (R00945, EC 2.1.2.1). Catalysed by glycine hydroxymethyltransferase: glyA (GHH_c34630).
(2) 5,10-Methylenetetrahydrofolate <=> 5,10-Methenyltetrahydrofolate. 5,10-Methylenetetrahydrofolate + NADP+ <=> 5,10-Methenyltetrahydrofolate + NADPH (R01220, EC 1.5.1.5). Catalysed by methylenetetrahydrofolate dehydrogenase (NADP+) / methenyltetrahydrofolate cyclohydrolase: folD (GHH_c24700).
(3) 5,10-Methenyltetrahydrofolate <=> 10-Formyltetrahydrofolate. 5,10-Methenyltetrahydrofolate + H2O <=> 10-Formyltetrahydrofolate + H+ (R01655, EC 3.5.4.9). Catalysed by methylenetetrahydrofolate dehydrogenase (NADP+) / methenyltetrahydrofolate cyclohydrolase: folD.
(4) 10-Formyltetrahydrofolate => Tetrahydrofolate. Reaction R00943. No gene is listed for this step.

[Further reactions]
  2-Methoxy-6-all-trans-polyprenyl-1,4-benzoquinol => 5-Methoxy-2-methyl-3-(all-trans-polyprenyl)benzene-1,4-diol. S-Adenosyl-L-methionine + 2-Methoxy-6-all-trans-polyprenyl-1,4-benzoquinol <=> S-Adenosyl-L-homocysteine + 5-Methoxy-2-methyl-3-(all-trans-polyprenyl)benzene-1,4-diol (R09737, EC 2.1.1.201). Catalysed by demethylmenaquinone methyltransferase / 2-methoxy-6-polyprenyl-1,4-benzoquinol methylase: menH.
  L-Formylkynurenine => L-Kynurenine. L-Formylkynurenine + H2O <=> Formate + L-Kynurenine (R01959, EC 3.5.1.9). Catalysed by arylformamidase: GHH_c24220.
  D-Fructose 6-phosphate => D-Mannose 6-phosphate. D-Mannose 6-phosphate <=> D-Fructose 6-phosphate (R00772, EC 5.3.1.8). Catalysed by mannose-6-phosphate isomerase: pmi (GHH_c35540).
  D-Mannose 1-phosphate => GDP-mannose. GTP + D-Mannose 1-phosphate <=> Diphosphate + GDP-mannose (R00885, EC 2.7.7.13). Catalysed by mannose-1-phosphate guanylyltransferase: GHH_c03810.
  D-Glucose 1-phosphate => UDP-glucose. UTP + D-Glucose 1-phosphate <=> Diphosphate + UDP-glucose (R00289, EC 2.7.7.9). Catalysed by UTP--glucose-1-phosphate uridylyltransferase: gtaB1 (GHH_c33370), gtaB2 (GHH_c34100).
  UDP-glucose => UDP-glucuronate. UDP-glucose + H2O + 2 NAD+ <=> UDP-glucuronate + 2 NADH + 2 H+ (R00286, EC 1.1.1.22). Catalysed by UDPglucose 6-dehydrogenase: ytcA (GHH_c07840), tuaD (GHH_c33260).
  2-Oxo-3-hydroxy-4-phosphobutanoate <=> O-Phospho-4-hydroxy-L-threonine. O-Phospho-4-hydroxy-L-threonine + 2-Oxoglutarate <=> 2-Oxo-3-hydroxy-4-phosphobutanoate + L-Glutamate (R05085, EC 2.6.1.52). Catalysed by phosphoserine aminotransferase: serC (GHH_c06010).
  Thiamin monophosphate => Thiamine. Thiamin monophosphate + H2O <=> Thiamine + Orthophosphate (R02135, EC 3.1.3.1). Catalysed by alkaline phosphatase: phoA.
  Thiamine => Thiamin diphosphate. ATP + Thiamine <=> AMP + Thiamin diphosphate (R00619, EC 2.7.6.2). Catalysed by thiamine pyrophosphokinase: thiN (GHH_c11050).
  (2R)-O-Phospho-3-sulfolactate => (2R)-3-Sulfolactate. (2R)-O-Phospho-3-sulfolactate + H2O <=> (2R)-3-Sulfolactate + Orthophosphate (R05789, EC 3.1.3.71). Catalysed by 2-phosphosulfolactate phosphatase: comB (GHH_c09740).
  3-Aminopropanal => beta-Alanine. 3-Aminopropanal + NAD+ + H2O <=> beta-Alanine + NADH + H+ (R00904, EC 1.2.1.3). Catalysed by aldehyde dehydrogenase (NAD+): aldY (GHH_c14930), gbsA2 (GHH_c20800).
  8-Amino-7-(carboxyamino)nonanoate => Dethiobiotin. 8-Amino-7-(carboxyamino)nonanoate + ATP <=> Dethiobiotin + ADP + Orthophosphate (R12934, EC 6.3.3.3). Catalysed by dethiobiotin synthetase: bioD.
  [Lipoyl-carrier protein E2]-N6-octanoyl-L-lysine => Enzyme N6-(dihydrolipoyl)lysine. [Lipoyl-carrier protein E2]-N6-octanoyl-L-lysine + [Fe-S] cluster scaffold protein carrying a [4Fe-4S]2+ cluster + 2 S-Adenosyl-L-methionine + 2 Reduced [2Fe-2S] ferredoxin + 8 H+ <=> Enzyme N6-(dihydrolipoyl)lysine + [Fe-S] cluster scaffold protein + 2 Hydrogen sulfide + 4 Fe2+ + 2 L-Methionine + 2 5'-Deoxyadenosine + 2 Oxidized [2Fe-2S] ferredoxin (R12423, EC 2.8.1.8). Catalysed by lipoyl synthase: lipA.
  Fe-coproporphyrin III => Heme. Fe-coproporphyrin III + 2 S-Adenosyl-L-methionine <=> Heme + 2 CO2 + 2 5'-Deoxyadenosine + 2 L-Methionine (R12002, EC 1.3.98.6). Catalysed by AdoMet-dependent heme synthase: GHH_c07140.
  D-Ribose 5-phosphate + D-Glyceraldehyde 3-phosphate + L-Glutamine => Pyridoxal phosphate. D-Ribose 5-phosphate + D-Glyceraldehyde 3-phosphate + L-Glutamine <=> Pyridoxal phosphate + L-Glutamate + 3 H2O + Orthophosphate (R10089, EC 4.3.3.6). Catalysed by pyridoxal 5'-phosphate synthase pdxS subunit: pdxS (GHH_c00160); pyridoxal 5'-phosphate synthase pdxT subunit: pdxT (GHH_c00170).
  4-Amino-4-deoxychorismate => 4-Aminobenzoate. 4-Amino-4-deoxychorismate <=> 4-Aminobenzoate + Pyruvate (R05553, EC 4.1.3.38). Catalysed by 4-amino-4-deoxychorismate lyase: pabC (GHH_c00790).
  Heme => Heme O. Heme + H2O + trans,trans-Farnesyl diphosphate <=> Heme O + Diphosphate (R07411, EC 2.5.1.141). Catalysed by heme o synthase: ctaB (GHH_c10190).
  Heme O => Heme A. Heme O + H2O + 2 Acceptor <=> Heme A + 2 Reduced acceptor (R07412, EC 1.17.99.9). Catalysed by heme a synthase: ctaA (GHH_c10180).
  GTP => 7,8-Dihydroneopterin 3'-triphosphate. GTP + H2O <=> 7,8-Dihydroneopterin 3'-triphosphate + Formate (R00424, EC 3.5.4.16). Catalysed by GTP cyclohydrolase IA: folE.
  7,8-Dihydroneopterin 3'-triphosphate => 6-Pyruvoyltetrahydropterin. 7,8-Dihydroneopterin 3'-triphosphate <=> 6-Pyruvoyltetrahydropterin + Triphosphate (R04286, EC 4.2.3.12). Catalysed by 6-pyruvoyltetrahydropterin/6-carboxytetrahydropterin synthase: queD (GHH_c09150).
  4-Methyl-5-(2-phosphooxyethyl)thiazole + 4-Amino-5-hydroxymethyl-2-methylpyrimidine diphosphate => Thiamin monophosphate. 4-Amino-5-hydroxymethyl-2-methylpyrimidine diphosphate + 4-Methyl-5-(2-phosphooxyethyl)thiazole <=> Diphosphate + Thiamin monophosphate (R03223, EC 2.5.1.3). Catalysed by thiamine-phosphate pyrophosphorylase: thiE.
  NAD+ => NADP+. ATP + NAD+ <=> ADP + NADP+ (R00104, EC 2.7.1.23). Catalysed by NAD+ kinase: ppnK1 (GHH_c07740), ppnK2 (GHH_c28690).
  Dihydrofolate <=> Folate. Dihydrofolate + NAD+ <=> Folate + NADH + H+ (R02235, EC 1.5.1.3). Catalysed by dihydrofolate reductase: dfrA.
  Folate => Tetrahydrofolate. Tetrahydrofolate + 2 NAD+ <=> Folate + 2 NADH + 2 H+ (R00937, EC 1.5.1.3). Catalysed by dihydrofolate reductase: dfrA.
  Tetrahydrofolate <=> THF-L-glutamate. ATP + Tetrahydrofolate + L-Glutamate <=> ADP + Orthophosphate + THF-L-glutamate (R00942, EC 6.3.2.17). Catalysed by dihydrofolate synthase / folylpolyglutamate synthase: folC.
  Folate => Tetrahydrofolate. Tetrahydrofolate + 2 NADP+ <=> Folate + 2 NADPH + 2 H+ (R00940, EC 1.5.1.3). Catalysed by dihydrofolate reductase: dfrA.
  Dihydrofolate <=> Folate. Dihydrofolate + NADP+ <=> Folate + NADPH + H+ (R02236, EC 1.5.1.3). Catalysed by dihydrofolate reductase: dfrA.
  UDP-glucuronate <=> UDP-D-galacturonate (R01385, EC 5.1.3.6). Catalysed by UDP-glucuronate 4-epimerase: GHH_c27590.
  Thiamine => 5-(2-Hydroxyethyl)-4-methylthiazole + 4-Amino-5-hydroxymethyl-2-methylpyrimidine. Thiamine + H2O <=> 4-Amino-5-hydroxymethyl-2-methylpyrimidine + 5-(2-Hydroxyethyl)-4-methylthiazole + H+ (R02133, EC 3.5.99.2). Catalysed by thiaminase (transcriptional activator TenA): tenA (GHH_c05710).
  4-Amino-5-hydroxymethyl-2-methylpyrimidine => 4-Amino-2-methyl-5-(phosphooxymethyl)pyrimidine. ATP + 4-Amino-5-hydroxymethyl-2-methylpyrimidine <=> ADP + 4-Amino-2-methyl-5-(phosphooxymethyl)pyrimidine (R03471, EC 2.7.1.49). Catalysed by hydroxymethylpyrimidine/phosphomethylpyrimidine kinase: thiD.
  5-(2-Hydroxyethyl)-4-methylthiazole => 4-Methyl-5-(2-phosphooxyethyl)thiazole. ATP + 5-(2-Hydroxyethyl)-4-methylthiazole <=> ADP + 4-Methyl-5-(2-phosphooxyethyl)thiazole (R04448, EC 2.7.1.50). Catalysed by hydroxyethylthiazole kinase: thiM (GHH_c15280).
  Enzyme N6-(dihydrolipoyl)lysine <=> Enzyme N6-(lipoyl)lysine. Enzyme N6-(dihydrolipoyl)lysine + NAD+ <=> Enzyme N6-(lipoyl)lysine + NADH + H+ (R07618, EC 1.8.1.4). Catalysed by dihydrolipoyl dehydrogenase: pdhD (GHH_c10000), lpdV (GHH_c24520).
  Pyridoxal <=> Pyridoxal phosphate. ATP + Pyridoxal <=> ADP + Pyridoxal phosphate (R00174, EC 2.7.1.35). Catalysed by pyridoxine kinase: pdxK (GHH_c35400).
  L-Methionine => S-Adenosyl-L-methionine. Orthophosphate + Diphosphate + S-Adenosyl-L-methionine <=> ATP + L-Methionine + H2O (R00177, EC 2.5.1.6). Catalysed by S-adenosylmethionine synthetase: metK (GHH_c29250).
  Nicotinate => Nicotinate D-ribonucleotide. Nicotinate D-ribonucleotide + Diphosphate + ADP + Orthophosphate <=> Nicotinate + 5-Phospho-alpha-D-ribose 1-diphosphate + ATP + H2O + H+ (R01724, EC 6.3.4.21). Catalysed by nicotinate phosphoribosyltransferase: pncB (GHH_c18610).
  Cob(I)alamin => Cobamide coenzyme. ATP + Cob(I)alamin <=> Triphosphate + Cobamide coenzyme (R01492, EC 2.5.1.17). Catalysed by cob(I)alamin adenosyltransferase: yvqK; cob(I)alamin adenosyltransferase: cobO.
  Pyridoxine <=> Pyridoxine phosphate. ATP + Pyridoxine <=> ADP + Pyridoxine phosphate (R01909, EC 2.7.1.35). Catalysed by pyridoxine kinase: pdxK.
  L-Cysteine => [Enzyme]-S-sulfanylcysteine. [Enzyme]-cysteine + L-Cysteine <=> [Enzyme]-S-sulfanylcysteine + L-Alanine (R07460, EC 2.8.1.7). Catalysed by cysteine desulfurase: dndA (GHH_c21500), GHH_c26390, nifS (GHH_c26760), iscS (GHH_c28730).
  7,8-Dihydrobiopterin => Tetrahydrobiopterin. Tetrahydrobiopterin + NADP+ <=> 7,8-Dihydrobiopterin + NADPH + H+ (R11765, EC 1.5.1.3). Catalysed by dihydrofolate reductase: dfrA.
  THF-polyglutamate <=> THF-polyglutamate. ATP + THF-polyglutamate(n) + L-Glutamate <=> ADP + Orthophosphate + THF-polyglutamate(n+1) (R04241, EC 6.3.2.17). Catalysed by dihydrofolate synthase / folylpolyglutamate synthase: folC.

[Modules complete in this genome]
  Riboflavin biosynthesis, plants and bacteria, GTP => riboflavin/FMN/FAD (M00125)
  Tetrahydrofolate biosynthesis, GTP => THF (M00126)
  Adenine ribonucleotide biosynthesis, IMP => ADP,ATP (M00049)
  Pyrimidine ribonucleotide biosynthesis, UMP => UDP/UTP,CDP/CTP (M00052)
  Menaquinone biosynthesis, chorismate (+ polyprenyl-PP) => menaquinol (M00116)
  Pantothenate biosynthesis, valine/L-aspartate => pantothenate (M00119)
  Coenzyme A biosynthesis, pantothenate => CoA (M00120)
  Cobalamin biosynthesis, cobyrinate a,c-diamide => cobalamin (M00122)
  Biotin biosynthesis, pimeloyl-ACP/CoA => biotin (M00123)
  Siroheme biosynthesis, glutamyl-tRNA => siroheme (M00846)
  Lipoic acid biosynthesis, animals and bacteria, octanoyl-ACP => dihydrolipoyl-H => dihydrolipoyl-E2 (M00883)
  Molybdenum cofactor biosynthesis, GTP => molybdenum cofactor (M00880)
  Heme biosynthesis, bacteria, glutamyl-tRNA => coproporphyrin III => heme (M00926)
  Pyridoxal phosphate biosynthesis, R5P + glyceraldehyde-3P + glutamine => pyridoxal-P (M00916)
